One subsystem of GCF_000311745_Av (hariszaf/metabolic_toy_model), a genome-scale metabolic model of an organism or community that the file does not name: 3 reactions and 3 genes.
The model file names no subsystems; reactions are grouped by the subsystem or pathway that their identifiers have in BiGG, VMH, KEGG or MetaCyc, so a group may be only a fragment of its pathway.

- Oxidized ferredoxin + Hydrogen -> Reduced ferredoxin + 2 H+ in the cytosol. FNRR3, encoded by NZ_HE978531_1_861.
- 4.5 H+ [cytosol] + NADH [cytosol] + Ubiquinone-8 [cytosol] -> 3.5 H+ [extracellular space] + NAD+ [cytosol] + Ubiquinol-8 [cytosol]. NADH dehydrogenase (ubiquinone-8 & 3.5 protons) (EC 1.6.5.3), encoded by NZ_HE978531_1_951 and NZ_HE978531_1_952.
- H+ + NADPH + Succinyl-CoA <-> CoA + NADP+ + Succinic semialdehyde in the cytosol. Succinyl-coA reductase (NADPH) (EC 1.2.1.76), no gene assigned.

Genes: NZ_HE978531_1_861, NZ_HE978531_1_951, NZ_HE978531_1_952

Subsystem: Oxidoreduction of electron transfer metabolites